m9-EX_glc_e7.44-EX_h2o2_e0.5-oxidative_stress_60minContext_Model (extrevaro/e-merlin): Alternate Carbon and Nitrogen source, D Amino acids Metabolism
Organism: Pseudomonas putida KT2440
12 reactions and 5 genes.
The model file names no subsystems; reactions are grouped by the subsystem or pathway that their identifiers have in BiGG, VMH, KEGG or MetaCyc, so a group may be only a fragment of its pathway.

1. Asparagine racemase (DLASNR)
   L-Asparagine <=> D Asparagine  (cytosol)
   Genes: PP_3722

2. Cysteine racemase (DLCYSR)
   L-Cysteine <=> D-Cysteine  (cytosol)
   Genes: PP_3722

3. Methionine racemase (DLMETR)
   L-Methionine <=> D-Methionine  (cytosol)
   Genes: PP_3722

4. D Amino acid dehydrogenase  D met (DAAD4)
   D-Methionine + FAD + H2O => 2-keto-4-methylthiobutyrate + FADH2 + Ammonium  (cytosol)
   Genes: PP_2246 or PP_4434 or PP_5270

5. D Amino acid dehydrogenase  tyr D (DAAD11)
   FAD + H2O + D Tyrosine => 3-(4-Hydroxyphenyl)pyruvate + FADH2 + Ammonium  (cytosol)
   Genes: PP_2246 or PP_4434 or PP_5270

6. D Amino acid dehydrogenase  val D (DAAD12)
   FAD + H2O + D Valine => 3-Methyl-2-oxobutanoate + FADH2 + Ammonium  (cytosol)
   Genes: PP_2246 or PP_4434 or PP_5270

7. D Amino acid dehydrogenase  arg D (DAAD2)
   D-Arginine + FAD + H2O => FADH2 + Ammonium + 2-Oxoarginine  (cytosol)
   Genes: PP_2246 or PP_4434 or PP_5270

8. D Amino acid dehydrogenase  leu D (DAAD3)
   FAD + D Leucine + H2O => 4-Methyl-2-oxopentanoate + FADH2 + Ammonium  (cytosol)
   Genes: PP_2246 or PP_4434 or PP_5270

9. D Amino acid dehydrogenase  orn D (DAAD5)
   FAD + H2O + D-Ornithine => 5-Amino-2-oxopentanoate + FADH2 + Ammonium  (cytosol)
   Genes: PP_2246 or PP_4434 or PP_5270

10. D Amino acid dehydrogenase  pro D (DAAD7)
   FAD + D-Proline => 1-Pyrroline-2-carboxylate + FADH2 + H+  (cytosol)
   Genes: PP_2246 or PP_4434 or PP_5270

11. Delta1 piperideine 2 carboxylate reductase (1P2CBXLR)
   1-Pyrroline-2-carboxylate + 2 H+ + NADPH => NADP+ + L-Proline  (cytosol)
   Genes: PP_3591

12. D Amino acid dehydrogenase  ser D (DAAD8)
   FAD + H2O + D-Serine => FADH2 + Hydroxypyruvate + Ammonium  (cytosol)
   Genes: PP_4434 or PP_5270

Genes: PP_3591, PP_3722, PP_2246, PP_4434, PP_5270